Cardiolipin Biosynthesis CL(18:2(9Z,12Z)/22:6(4Z,7Z,10Z,13Z,16Z,19Z)/22:5(7Z,10Z,13Z,16Z,19Z)/18:2(9Z,12Z)) (SMP0071960, PW072976)

Organism: Mus musculus
Category: Metabolic

Summary
Cardiolipin (CL) is an important component of the inner mitochondrial membrane where it constitutes about 20% of the total lipid composition. It is essential for the optimal function of numerous enzymes that are involved in mitochondrial energy metabolism (Wikipedia). Cardiolipin biosynthesis occurs mainly in the mitochondria, but there also exists an alternative synthesis route for CDP-diacylglycerol that takes place in the endoplasmic reticulum. This second route may supplement this pathway. All membrane-localized enzymes are coloured dark green in the image. First, dihydroxyacetone phosphate (or glycerone phosphate) from glycolysis is used by the cytosolic enzyme glycerol-3-phosphate dehydrogenase [NAD(+)] to synthesize sn-glycerol 3-phosphate. Second, the mitochondrial outer membrane enzyme glycerol-3-phosphate acyltransferase esterifies an acyl-group to the sn-1 position of sn-glycerol 3-phosphate to form 1-acyl-sn-glycerol 3-phosphate (lysophosphatidic acid or LPA). Third, the enzyme 1-acyl-sn-glycerol-3-phosphate acyltransferase converts LPA into phosphatidic acid (PA or 1,2-diacyl-sn-glycerol 3-phosphate) by esterifying an acyl-group to the sn-2 position of the glycerol backbone. PA is then transferred to the inner mitochondrial membrane to continue cardiolipin synthesis. Fourth, magnesium-dependent phosphatidate cytidylyltransferase catalyzes the conversion of PA into CDP-diacylglycerol. Fifth, CDP-diacylglycerol--glycerol-3-phosphate 3-phosphatidyltransferase synthesizes phosphatidylglycerophosphate (PGP). Sixth, phosphatidylglycerophosphatase and protein-tyrosine phosphatase dephosphorylates PGP to form phosphatidylglycerol (PG). Last, cardiolipin synthase catalyzes the synthesis of cardiolipin by transferring a phosphatidyl group from a second CDP-diacylglycerol to PG. It requires a divalent metal cation cofactor.

Steps
1. NADH + Dihydroxyacetone phosphate + Hydrogen Ion => NAD + Glycerol 3-phosphate; enzyme: Glycerol-3-phosphate dehydrogenase [NAD(+)], cytoplasmic (Gpd1)
2. Linoleoyl-CoA + Glycerol 3-phosphate => Coenzyme A + LPA(18:2(9Z,12Z)/0:0); enzyme: Glycerol-3-phosphate acyltransferase 1, mitochondrial (Gpam)
3. Docosahexaenoyl-CoA + LPA(18:2(9Z,12Z)/0:0) => Coenzyme A + PA(18:2(9Z,12Z)/22:6(4Z,7Z,10Z,13Z,16Z,19Z)); enzyme: 1-acyl-sn-glycerol-3-phosphate acyltransferase epsilon (Agpat5)
4. Transport: PA(18:2(9Z,12Z)/22:6(4Z,7Z,10Z,13Z,16Z,19Z)) [Mitochondrial Outer Membrane] => PA(18:2(9Z,12Z)/22:6(4Z,7Z,10Z,13Z,16Z,19Z)) [Mitochondrial Inner Membrane]
5. Cytidine triphosphate + PA(18:2(9Z,12Z)/22:6(4Z,7Z,10Z,13Z,16Z,19Z)) => CDP-DG(18:2(9Z,12Z)/22:6(4Z,7Z,10Z,13Z,16Z,19Z)) + Pyrophosphate; enzyme: Phosphatidate cytidylyltransferase 2 (Cds2); EC 2.7.7.41
6. CDP-DG(18:2(9Z,12Z)/22:6(4Z,7Z,10Z,13Z,16Z,19Z)) + Glycerol 3-phosphate => Cytidine monophosphate + PGP(18:2(9Z,12Z)/22:6(4Z,7Z,10Z,13Z,16Z,19Z)); enzyme: CDP-diacylglycerol--glycerol-3-phosphate 3-phosphatidyltransferase, mitochondrial (Pgs1); EC 2.7.8.5
7. Water + PGP(18:2(9Z,12Z)/22:6(4Z,7Z,10Z,13Z,16Z,19Z)) => PG(18:2(9Z,12Z)/22:6(4Z,7Z,10Z,13Z,16Z,19Z)) + Phosphate; enzyme: Phosphatidylglycerophosphatase and protein-tyrosine phosphatase 1 (Ptpmt1)
8. PG(18:2(9Z,12Z)/22:6(4Z,7Z,10Z,13Z,16Z,19Z)) + CDP-DG(22:5(7Z,10Z,13Z,16Z,19Z)/18:2(9Z,12Z)) => Cytidine monophosphate + CL(18:2(9Z,12Z)/22:6(4Z,7Z,10Z,13Z,16Z,19Z)/22:5(7Z,10Z,13Z,16Z,19Z)/18:2(9Z,12Z)); enzyme: Cardiolipin synthase (CMP-forming) (Crls1)

Linked pathways
Glycolysis via Dihydroxyacetone phosphate

Proteins
Glycerol-3-phosphate acyltransferase 1, mitochondrial (Gpam, Q61586); Phosphatidylglycerophosphatase and protein-tyrosine phosphatase 1 (Ptpmt1, Q66GT5); CDP-diacylglycerol--glycerol-3-phosphate 3-phosphatidyltransferase, mitochondrial (Pgs1, Q8BHF7); Phosphatidate cytidylyltransferase 2 (Cds2, Q99L43); 1-acyl-sn-glycerol-3-phosphate acyltransferase epsilon (Agpat5, Q9D1E8); Cardiolipin synthase (CMP-forming) (Crls1, Q80ZM8); Glycerol-3-phosphate dehydrogenase [NAD(+)], cytoplasmic (Gpd1, P13707)

Metabolites
CDP-DG(18:2(9Z,12Z)/22:6(4Z,7Z,10Z,13Z,16Z,19Z)); CDP-DG(22:5(7Z,10Z,13Z,16Z,19Z)/18:2(9Z,12Z)); CL(18:2(9Z,12Z)/22:6(4Z,7Z,10Z,13Z,16Z,19Z)/22:5(7Z,10Z,13Z,16Z,19Z)/18:2(9Z,12Z)); Coenzyme A; Cytidine monophosphate; Cytidine triphosphate; Dihydroxyacetone phosphate; Docosahexaenoyl-CoA; Glycerol 3-phosphate; Hydrogen Ion; LPA(18:2(9Z,12Z)/0:0); Linoleoyl-CoA; NAD; NADH; PA(18:2(9Z,12Z)/22:6(4Z,7Z,10Z,13Z,16Z,19Z)); PG(18:2(9Z,12Z)/22:6(4Z,7Z,10Z,13Z,16Z,19Z)); PGP(18:2(9Z,12Z)/22:6(4Z,7Z,10Z,13Z,16Z,19Z)); Phosphate; Pyrophosphate; Water